Sesquiterpenoid and triterpenoid biosynthesis in Lactobacillus acidophilus (strain 30SC)
Subsystem of Path2Models BMID000000140776, a genome-scale metabolic model of Lactobacillus acidophilus (strain 30SC). It holds 1 reaction.
The model assigns no subsystems; reactions are grouped by the KEGG pathway of their KEGG reaction, so a group may be only a fragment of its pathway. Arrows are two-way because the pipeline did not curate directions.

- H(+) + (2E,6E)-farnesal + NADPH <-> (2E,6E)-farnesol + NADP(+) in the intracellular. 2-trans,6-trans-farnesol:NADP+ 1-oxidoreductase (EC 1.1.1.216), no gene assigned. KEGG R03264.